linoleate metabolites biosynthesis in Isoalcanivorax pacificus
Subsystem of Alcanivorax-pacificus (paromita98/RECONSTRUCTION-OF-GENOME-SCALE-METABOLIC-MODEL), a genome-scale metabolic model of Isoalcanivorax pacificus. It holds 25 reactions.

- H2O + Lecithin <-> H+ + Carboxylic acid + 2-Lysolecithin in the cytosol. Phosphatidylcholine 2-acylhydrolase (EC 3.1.1.4), no gene assigned. KEGG R01313, R01315; MetaNetX MNXR106918.
- H2O + Plasmenylethanolamine <-> H+ + Carboxylic acid + 1-Alkenylglycerophosphoethanolamine in the cytosol. Plasmenylethanolamine 2-acylhydrolase (EC 3.1.1.4), no gene assigned. KEGG R07379; MetaNetX MNXR111036.
- H2O + 1-Radyl-2-acyl-sn-glycero-3-phosphocholine <-> H+ + Carboxylic acid + 1-Alkyl-sn-glycero-3-phosphocholine in the cytosol. Plasmanylcholine 2-acylhydrolase (EC 3.1.1.4), no gene assigned. MetaNetX MNXR111044.
- H2O + Plasmenylcholine <-> H+ + Carboxylic acid + 1-Alkenylglycerophosphocholine in the cytosol. Plasmenylcholine 2-acylhydrolase (EC 3.1.1.4), no gene assigned. KEGG R03107; MetaNetX MNXR107951.
- H2O + Plasmenylcholine <-> H+ + 1-Alkenylglycerophosphocholine + Alkanate in the cytosol. Plasmenylcholine 2-acylhydrolase (EC 3.1.1.4), no gene assigned. KEGG R03107; MetaNetX MNXR107951.
- H2O + 1,2-didodecanoyl-sn-glycerol 3-phosphate -> 2 H+ + ddca + 1-dodecanoyl-sn-glycerol 3-phosphate in the cytosol. Phospholipase A2 (phosphatidate, n-C12:0) (periplasm) (EC 3.1.1.4), no gene assigned.
- H2O + 1,2-ditetradecanoyl-sn-glycerol 3-phosphate -> 2 H+ + Myristic acid + 1-tetradecanoyl-sn-glycerol 3-phosphate in the cytosol. Phospholipase A2 (phosphatidate, n-C14:0) (periplasm) (EC 3.1.1.4), no gene assigned.
- H2O + 1,2-ditetradec-7-enoyl-sn-glycerol 3-phosphate -> H+ + 1-tetradec-7-enoyl-sn-glycerol 3-phosphate + tetradecenoate in the cytosol. Phospholipase A2 (phosphatidate, n-C14:1) (periplasm) (EC 3.1.1.4), no gene assigned.
- H2O + 1,2-dihexadecanoyl-sn-glycerol 3-phosphate -> H+ + Palmitate + 1-hexadecanoyl-sn-glycerol 3-phosphate in the cytosol. Phospholipase A2 (phosphatidate, n-C16:0) (periplasm) (EC 3.1.1.4), no gene assigned.
- H2O + 1,2-dihexadec-9-enoyl-sn-glycerol 3-phosphate -> H+ + 1-hexadec-9-enoyl-sn-glycerol 3-phosphate + hexadecenoate in the cytosol. Phospholipase A2 (phosphatidate, n-C16:1) (periplasm) (EC 3.1.1.4), no gene assigned.
- H2O + 1,2-dioctadecanoyl-sn-glycerol 3-phosphate -> 2 H+ + 1-octadecanoyl-sn-glycerol 3-phosphate + ocdca in the cytosol. Phospholipase A2 (phosphatidate, n-C18:0) (periplasm) (EC 3.1.1.4), no gene assigned.
- H2O + 1,2-dioctadec-11-enoyl-sn-glycerol 3-phosphate -> H+ + 1-octadec-11-enoyl-sn-glycerol 3-phosphate + octadecenoate in the cytosol. Phospholipase A2 (phosphatidate, n-C18:1) (periplasm) (EC 3.1.1.4), no gene assigned.
- H2O + phosphatidylethanolamine didodecanoyl -> H+ + ddca + 1-Acyl-sn-glycero-3-phosphoethanolamine dodecanoyl in the cytosol. Phospholipase A2 (phosphatidylethanolamine, n-C12:0) (periplasm) (EC 3.1.1.4), no gene assigned.
- H2O + phosphatidylethanolamine ditetradecanoyl -> H+ + Myristic acid + 1-Acyl-sn-glycero-3-phosphoethanolamine tetradecanoyl in the cytosol. Phospholipase A2 (phosphatidylethanolamine, n-C14:0) (periplasm) (EC 3.1.1.4), no gene assigned.
- H2O + phosphatidylethanolamine ditetradec-7-enoyl -> H+ + tetradecenoate + 1-Acyl-sn-glycero-3-phosphoethanolamine tetradec-7-enoyl in the cytosol. Phospholipase A2 (phosphatidylethanolamine, n-C14:1) (periplasm) (EC 3.1.1.4), no gene assigned.
- H2O + phosphatidylethanolamine dihexadecanoyl -> H+ + Palmitate + 1-Acyl-sn-glycero-3-phosphoethanolamine hexadecanoyl in the cytosol. Phospholipase A2 (phosphatidylethanolamine, n-C16:0) (periplasm) (EC 3.1.1.4), no gene assigned.
- H2O + phosphatidylethanolamine dihexadec-9enoyl -> H+ + hexadecenoate + 1-Acyl-sn-glycero-3-phosphoethanolamine hexadec-9-enoyl in the cytosol. Phospholipase A2 (phosphatidylethanolamine, n-C16:1) (periplasm) (EC 3.1.1.4), no gene assigned.
- H2O + phosphatidylethanolamine dioctadec-11-enoyl -> H+ + octadecenoate + L-2-Lysophosphatidylethanolamine in the cytosol. Phospholipase A2 (phosphatidylethanolamine, n-C18:1) (periplasm) (EC 3.1.1.4), no gene assigned.
- H2O + Phosphatidylglycerol didodecanoyl -> H+ + ddca + 1-Acyl-sn-glycero-3-phosphoglycerol dodecanoyl in the cytosol. Phospholipase A2 (phosphatidylglycerol, n-C12:0) (periplasm) (EC 3.1.1.4), no gene assigned.
- H2O + Phosphatidylglycerol ditetradecanoyl -> H+ + Myristic acid + 1-Acyl-sn-glycero-3-phosphoglycerol tetradecanoyl in the cytosol. Phospholipase A2 (phosphatidylglycerol, n-C14:0) (periplasm) (EC 3.1.1.4), no gene assigned.
- H2O + Phosphatidylglycerol ditetradec-7-enoyl -> H+ + tetradecenoate + 1-Acyl-sn-glycero-3-phosphoglycerol tetradec-7-enoyl in the cytosol. Phospholipase A2 (phosphatidylglycerol, n-C14:1) (periplasm) (EC 3.1.1.4), no gene assigned.
- H2O + Phosphatidylglycerol dihexadecanoyl -> H+ + Palmitate + 1-Acyl-sn-glycero-3-phosphoglycerol hexadecanoyl in the cytosol. Phospholipase A2 (phosphatidylglycerol, n-C16:0) (periplasm) (EC 3.1.1.4), no gene assigned.
- H2O + Phosphatidylglycerol dihexadec-9-enoyl -> H+ + hexadecenoate + 1-Acyl-sn-glycero-3-phosphoglycerol hexadec-9-enoyl in the cytosol. Phospholipase A2 (phosphatidylglycerol, n-C16:1) (periplasm) (EC 3.1.1.4), no gene assigned.
- H2O + Phosphatidylglycerol dioctadecanoyl -> H+ + ocdca + 1-Acyl-sn-glycero-3-phosphoglycerol octadecanoyl in the cytosol. Phospholipase A2 (phosphatidylglycerol, n-C18:0) (periplasm) (EC 3.1.1.4), no gene assigned.
- H2O + Phosphatidylglycerol dioctadec-11-enoyl -> H+ + octadecenoate + 1-Acyl-sn-glycero-3-phosphoglycerol octadec-11-enoyl in the cytosol. Phospholipase A2 (phosphatidylglycerol, n-C18:1) (periplasm) (EC 3.1.1.4), no gene assigned.